BC07_57 (blhansen/GEM_method_review): Triacylglycerol Synthesis
Organism: an organism or community that the file does not name
3 reactions and 10 genes.
The model file names no subsystems; reactions are grouped by the subsystem or pathway that their identifiers have in BiGG, VMH, KEGG or MetaCyc, so a group may be only a fragment of its pathway.

reaction | equation | compartment | EC | gene rule | PMID
lipase | H2O + triglyceride => fatty acid anion + diglyceride + H+ | extracellular space | - | HGNC:6619 or HGNC:6622 or HGNC:6623 or HGNC:6677 or HGNC:9155 or HGNC:9156 | -
diacylglycerol acyltransferase | fatty acyl-CoA + diglyceride => coenzyme A(4-) + 4 H+ + triglyceride | cytoplasm | - | HGNC:16940 or HGNC:2843 | -
lipase | H2O + triglyceride => fatty acid anion + diglyceride + H+ | cytoplasm | - | HGNC:1848 or HGNC:18590 or HGNC:6619 or HGNC:6677 | -

Genes: HGNC:16940, HGNC:2843, HGNC:1848, HGNC:18590, HGNC:6619, HGNC:6677, HGNC:6622, HGNC:6623, HGNC:9155, HGNC:9156